One subsystem of Gut microbiome atlas model msp_0916, a genome-scale metabolic model of Bifidobacterium animalis (metagenomic species pangenome msp_0916): 8 reactions.
The model file names no subsystems; reactions are grouped by the subsystem or pathway that their identifiers have in BiGG, VMH, KEGG or MetaCyc, so a group may be only a fragment of its pathway.

1. Taurocholate amidohydrolase, EC 3.5.1.24
   H2O + Taurocholate <=> Taurine + Cholate  (cytosol)

2. chenodeoxycholoyltaurine amidohydrolase, EC 3.5.1.24, 3.5.1.74
   H2O + Taurochenodeoxycholate <=> Taurine + Chenodiol  (cytosol)

3. Glycochenodeoxycholate amidohydrolase, EC 3.5.1.24
   H2O + Glycochenodeoxycholate <=> Glycine + Chenodiol  (cytosol)

4. Glycocholate amidohydrolase, EC 3.5.1.24
   H2O + Glycocholate <=> Glycine + Cholate  (cytosol)

5. rxn03286, EC 4.2.1.-
   H2O + 3alpha,7alpha-Dihydroxy-5beta-cholest-24-enoyl-CoA <=> 3alpha,7alpha,24-Trihydroxy-5beta-cholestanoyl-CoA  (cytosol)

6. rxn03287, EC 1.1.1.-
   NADH + H+ + 3alpha,7alpha-Dihydroxy-5beta-24-oxocholestanoyl-CoA => NAD + 3alpha,7alpha,24-Trihydroxy-5beta-cholestanoyl-CoA  (cytosol)

7. rxn03289, EC 1.1.1.-
   NADH + H+ + 3alpha,7alpha,12alpha-Trihydroxy-5beta-24-oxocholestanoyl-CoA => NAD + 3alpha,7alpha,12alpha,24-Tetrahydroxy-5beta-cholestanoyl-CoA  (cytosol)

8. (24R,25R)-3alpha,7alpha,12alpha,24-tetrahydroxy-5beta-cholestanoyl-, EC 4.2.1.107, 4.2.1.-
   3alpha,7alpha,12alpha,24-Tetrahydroxy-5beta-cholestanoyl-CoA <=> H2O + 3alpha,7alpha,12alpha-Trihydroxy-5beta-cholest-24-enoyl-CoA  (cytosol)

Subsystem: Primary bile acid biosynthesis